L_lactis_NZ9000 (DriesClose/Validation-PaRMMoSaHN): cardiolipin biosynthesis II
Organism: an organism or community that the file does not name
33 reactions and 1 gene.

- Glycerol-3-phosphate + CDP-diacylglycerol ⇌ CMP + Phosphatidylglycerophosphate in the cytosol. CDPdiacylglycerol:sn-glycerol-3-phosphate 3-phosphatidyltransferase (EC 2.7.8.5), encoded by KDHFCO_11555.
- H2O + Phosphatidylglycerophosphate → Phosphate + H+ + Phosphatidylglycerol in the cytosol. Phosphatidylglycerophosphate phosphohydrolase (EC 3.1.3.27), no gene assigned.
- H2O + Phosphatidylglycerophosphate → Phosphate + H+ + Phospatidylglycerol (Ecoli) in the cytosol. Phosphatidylglycerol phosphate phosphatase (Ecoli) (EC 3.1.3.27), no gene assigned.
- Glycerol-3-phosphate + CDP-1,2-didodecanoylglycerol → CMP + Phosphatidylglycerophosphate didodecanoyl in the cytosol. Phosphatidylglycerol synthase (n-C12:0) (EC 2.7.8.5), encoded by KDHFCO_11555.
- H2O + Phosphatidylglycerophosphate didodecanoyl → Phosphate + H+ + Phosphatidylglycerol didodecanoyl in the cytosol. phosphatidylglycerol phosphate phosphatase (n-C14:0) (EC 3.1.3.27), no gene assigned.
- Glycerol-3-phosphate + CDP-1,2-ditetradecanoylglycerol → CMP + Phosphatidylglycerophosphate ditetradecanoyl in the cytosol. Phosphatidylglycerol synthase (n-C14:0) (EC 2.7.8.5), encoded by KDHFCO_11555.
- H2O + Phosphatidylglycerophosphate ditetradecanoyl → Phosphate + H+ + Phosphatidylglycerol ditetradecanoyl in the cytosol. phosphatidylglycerol phosphate phosphatase (n-C14:0) (EC 3.1.3.27), no gene assigned.
- Glycerol-3-phosphate + CDP-1,2-ditetradec-7-enoylglycerol → CMP + Phosphatidylglycerophosphate ditetradec-7-enoyl in the cytosol. Phosphatidylglycerol synthase (n-C14:1) (EC 2.7.8.5), encoded by KDHFCO_11555.
- H2O + Phosphatidylglycerophosphate ditetradec-7-enoyl → Phosphate + H+ + Phosphatidylglycerol ditetradec-7-enoyl in the cytosol. phosphatidylglycerol phosphate phosphatase (n-C14:1) (EC 3.1.3.27), no gene assigned.
- Glycerol-3-phosphate + CDP-1,2-dihexadecanoylglycerol → CMP + Phosphatidylglycerophosphate dihexadecanoyl in the cytosol. Phosphatidylglycerol synthase (n-C16:0) (EC 2.7.8.5), encoded by KDHFCO_11555.
- H2O + Phosphatidylglycerophosphate dihexadecanoyl → Phosphate + H+ + Phosphatidylglycerol dihexadecanoyl in the cytosol. phosphatidylglycerol phosphate phosphatase (n-C16:0) (EC 3.1.3.27), no gene assigned.
- Glycerol-3-phosphate + CDP-1,2-dihexadec-9-enoylglycerol → CMP + Phosphatidylglycerophosphate dihexadec-9-enoyl in the cytosol. Phosphatidylglycerol synthase (n-C16:1) (EC 2.7.8.5), encoded by KDHFCO_11555.
- H2O + Phosphatidylglycerophosphate dihexadec-9-enoyl → Phosphate + H+ + Phosphatidylglycerol dihexadec-9-enoyl in the cytosol. phosphatidylglycerol phosphate phosphatase (n-C16:1) (EC 3.1.3.27), no gene assigned.
- Glycerol-3-phosphate + CDP-1,2-dioctadecanoylglycerol → CMP + Phosphatidylglycerophosphate dioctadecanoyl in the cytosol. Phosphatidylglycerol synthase (n-C18:0) (EC 2.7.8.5), encoded by KDHFCO_11555.
- H2O + Phosphatidylglycerophosphate dioctadecanoyl → Phosphate + H+ + Phosphatidylglycerol dioctadecanoyl in the cytosol. phosphatidylglycerol phosphate phosphatase (n-C18:0) (EC 3.1.3.27), no gene assigned.
- Glycerol-3-phosphate + CDP-1,2-dioctadec-11-enoylglycerol → CMP + Phosphatidylglycerophosphate dioctadec-11-enoyl in the cytosol. Phosphatidylglycerol synthase (n-C18:1) (EC 2.7.8.5), encoded by KDHFCO_11555.
- H2O + Phosphatidylglycerophosphate dioctadec-11-enoyl → Phosphate + H+ + Phosphatidylglycerol dioctadec-11-enoyl in the cytosol. phosphatidylglycerol phosphate phosphatase (n-C18:1) (EC 3.1.3.27), no gene assigned.
- Glycerol-3-phosphate + CDP-1,2-diisoheptadecanoylglycerol ⇌ CMP + Diisoheptadecanoylphosphatidylglycerophosphate in the cytosol. isoheptadecanoyl-CDPdiacylglycerol:sn-glycerol-3-phosphate 3-phosphatidyltransferase (EC 2.7.8.5), encoded by KDHFCO_11555.
- H2O + Diisoheptadecanoylphosphatidylglycerophosphate → Phosphate + H+ + Diisoheptadecanoylphosphatidylglycerol in the cytosol. isoheptadecanoyl-Phosphatidylglycerophosphate phosphohydrolase (EC 3.1.3.27), no gene assigned.
- Glycerol-3-phosphate + CDP-1,2-dianteisoheptadecanoylglycerol ⇌ CMP + Dianteisoheptadecanoylphosphatidylglycerophosphate in the cytosol. anteisoheptadecanoyl-CDPdiacylglycerol:sn-glycerol-3-phosphate 3-phosphatidyltransferase (EC 2.7.8.5), encoded by KDHFCO_11555.
- H2O + Dianteisoheptadecanoylphosphatidylglycerophosphate → Phosphate + H+ + Dianteisoheptadecanoylphosphatidylglycerol in the cytosol. anteisoheptadecanoyl-Phosphatidylglycerophosphate phosphohydrolase (EC 3.1.3.27), no gene assigned.
- Glycerol-3-phosphate + CDP-1,2-diisotetradecanoylglycerol ⇌ CMP + Diisotetradecanoylphosphatidylglycerophosphate in the cytosol. isotetradecanoyl-CDPdiacylglycerol:sn-glycerol-3-phosphate 3-phosphatidyltransferase (EC 2.7.8.5), encoded by KDHFCO_11555.
- H2O + Diisotetradecanoylphosphatidylglycerophosphate → Phosphate + H+ + Diisotetradecanoylphosphatidylglycerol in the cytosol. isotetradecanoyl-Phosphatidylglycerophosphate phosphohydrolase (EC 3.1.3.27), no gene assigned.
- Glycerol-3-phosphate + CDP-1,2-diisopentadecanoylglycerol ⇌ CMP + Diisopentadecanoylphosphatidylglycerophosphate in the cytosol. isopentadecanoyl-CDPdiacylglycerol:sn-glycerol-3-phosphate 3-phosphatidyltransferase (EC 2.7.8.5), encoded by KDHFCO_11555.
- H2O + Diisopentadecanoylphosphatidylglycerophosphate → Phosphate + H+ + Diisopentadecanoylphosphatidylglycerol in the cytosol. isopentadecanoyl-Phosphatidylglycerophosphate phosphohydrolase (EC 3.1.3.27), no gene assigned.
- Glycerol-3-phosphate + CDP-1,2-dianteisopentadecanoylglycerol ⇌ CMP + Dianteisopentadecanoylphosphatidylglycerophosphate in the cytosol. anteisopentadecanoyl-CDPdiacylglycerol:sn-glycerol-3-phosphate 3-phosphatidyltransferase (EC 2.7.8.5), encoded by KDHFCO_11555.
- H2O + Dianteisopentadecanoylphosphatidylglycerophosphate → Phosphate + H+ + Dianteisopentadecanoylphosphatidylglycerol in the cytosol. anteisopentadecanoyl-Phosphatidylglycerophosphate phosphohydrolase (EC 3.1.3.27), no gene assigned.
- Glycerol-3-phosphate + CDP-1,2-diisohexadecanoylglycerol ⇌ CMP + Diisohexadecanoylphosphatidylglycerophosphate in the cytosol. isohexadecanoyl-CDPdiacylglycerol:sn-glycerol-3-phosphate 3-phosphatidyltransferase (EC 2.7.8.5), encoded by KDHFCO_11555.
- H2O + Diisohexadecanoylphosphatidylglycerophosphate → Phosphate + H+ + Diisohexadecanoylphosphatidylglycerol in the cytosol. isohexadecanoyl-Phosphatidylglycerophosphate phosphohydrolase (EC 3.1.3.27), no gene assigned.
- H2O + phosphatidylglycerolphosphate (1-oleoyl, 2-palmitoyl) → Phosphate + (2S)-2,3-dihydroxypropyl (2R)-2-(hexadecanoyloxy)-3-[(9Z)-octadec-9-enoyloxy]propyl phosphate in the cytosol. PGP phosphatase (EC 3.1.3.27), no gene assigned.
- H2O + phosphatidylglycerolphosphate (1,2-di-stearoyl) → Phosphate + phosphatidylglycerol (dioctadecanoyl, n-C18:0) in the cytosol. phosphatidylglycerol phosphatase (EC 3.1.3.27), no gene assigned.
- H2O + 1,2-dipalmitoyl-phosphatidylglycerol-phosphate → Phosphate + (2R)-2,3-bis(hexadecanoyloxy)propyl (2S)-2,3-dihydroxypropyl phosphate in the cytosol. phosphatidylglycerol phosphatase (EC 3.1.3.27), no gene assigned.
- H2O + Phosphatidylglycerophosphate (dihexadec-9-enoyl, n-C16:1) → Phosphate + phosphatidylglycerol (dihexadec-9-enoyl, n-C16:1) in the cytosol. phosphatidylglycerol phosphatase (EC 3.1.3.27), no gene assigned.